One subsystem of AGORA2 Bacillus cereus 172560W, a genome-scale metabolic model of Bacillus cereus 172560W, version 2.01: 20 reactions and 14 genes.

1. 8-amino-7-oxononanoate synthase, EC 2.3.1.47
   L-alanine + proton + Pimeloyl-CoA ⇌ 8-Amino-7-oxononanoate + Carbon dioxide + Coenzyme A  (cytosol)
   MetaNetX MNXR733

2. adenosylmethionine-8-amino-7-oxononanoate transaminase, EC 2.6.1.62
   8-Amino-7-oxononanoate + S-Adenosyl-L-methionine ⇌ S-Adenosyl-4-methylthio-2-oxobutanoate + 7,8-Diaminononanoate  (cytosol)
   Genes: 526967.3.1899.peg or 526967.3.4381.peg
   MetaNetX MNXR700

3. dethiobiotin synthase, EC 6.3.3.3
   ATP + Carbon dioxide + 7,8-Diaminononanoate → ADP + Dethiobiotin + 3 proton + hydrogenphosphate  (cytosol)
   Genes: 526967.3.4380.peg
   MetaNetX MNXR1455

4. Biotin synthase, EC 2.8.1.6
   S-Adenosyl-L-methionine + Dethiobiotin + Sulfur → Biotin + 5-Deoxyadenosine + proton + L-methionine  (cytosol)
   Genes: 526967.3.4376.peg
   MetaNetX MNXR81823

5. Biotin-amide amidohydrolase
   Biotin amide + Water ⇌ Biotin + Ammonium  (cytosol)
   Genes: WP_000436691.1 or BCERE0005_RS02190 or WP_001078356.1 or BCERE0005_RS10450

6. Biotin-[Acetyl Coenzyme A-Carboxylase] Ligase, EC 6.2.1.11, 6.3.4.10, 6.3.4.11, 6.3.4.15, 6.3.4.9
   ATP + Biotin + proton → Biotinyl-5-AMP + Diphosphate  (cytosol)
   Genes: WP_000486757.1
   Rhea 31118; KEGG R01074; MetaNetX MNXR96208

7. biotin-[acetyl-CoA-carboxylase] ligase, irreversible, EC 6.2.1.11, 6.3.4.9, 6.3.4.10, 6.3.4.11, 6.3.4.15
   Biotinyl-5-AMP + Diphosphate → ATP + Biotin + proton  (cytosol)
   Genes: WP_000486757.1
   MetaNetX MNXR934

8. Holocarboxylase Synthestase (Biotin Protein Ligase)
   Apocarboxylase (Lys residue) + Biotinyl-5-AMP → AMP + Holocarboxylase (biotin covalent bound to Lys residue of apoC) + proton  (cytosol)
   Genes: WP_000486757.1
   MetaNetX MNXR96332

9. biotin-carboxyl-carrier-protein:carbon-dioxide ligase (ADP-forming)
   Holocarboxylase (biotin covalent bound to Lys residue of apoC) + ATP + Bicarbonate → ADP + Carboxybiotin-carboxyl-carrier protein + proton + hydrogenphosphate  (cytosol)
   Genes: (BCERE0005_RS20020 and BCERE0005_RS20015 and BCERE0005_RS07375 and unknown gene) or WP_000196772.1

10. Biotinidase (Biotin), EC 3.5.1.12
   Biocytin + Water → Biotin + L-lysine  (cytosol)
   Genes: WP_000436691.1 or BCERE0005_RS10450 or WP_001078356.1 or BCERE0005_RS02190
   MetaNetX MNXR96331

11. Malonyl-CoA methyltransferase BioC, EC 2.1.1.197
   S-Adenosyl-L-methionine + Malonyl-CoA → S-Adenosyl-L-homocysteine + Malonyl-CoA methyl ester  (cytosol)

12. Malonyl-CoA condensation catalyzed by FabH
   proton + Malonyl-[acyl-carrier protein] + Malonyl-CoA methyl ester → 3-ketoglutaryl-ACP methyl ester + Carbon dioxide + Coenzyme A  (cytosol)

13. 3-ketoacyl-ACP-reductase (FabG)
   3-ketoglutaryl-ACP methyl ester + proton + Nicotinamide adenine dinucleotide phosphate - reduced → 3-hydroxyglutaryl-ACP methyl ester + Nicotinamide adenine dinucleotide phosphate  (cytosol)

14. 3-hydroxyacyl-ACP-dehydratase (FabZ)
   3-hydroxyglutaryl-ACP methyl ester → Enoylglutaryl-ACP methyl ester + Water  (cytosol)

15. Enoyl-ACP-reductase (FabI)
   Enoylglutaryl-ACP methyl ester + proton + Nicotinamide adenine dinucleotide phosphate - reduced → Glutaryl-ACP methyl ester + Nicotinamide adenine dinucleotide phosphate  (cytosol)

16. Glutaryl-ACP condensation catalyzed by FabB or FabF
   Glutaryl-ACP methyl ester + proton + Malonyl-[acyl-carrier protein] → 3-ketopimeloyl-ACP methyl ester + acyl carrier protein + Carbon dioxide  (cytosol)

17. 3-ketoacyl-ACP-reductase (FabG)
   3-ketopimeloyl-ACP methyl ester + proton + Nicotinamide adenine dinucleotide phosphate - reduced → 3-hydroxypimeloyl-ACP methyl ester + Nicotinamide adenine dinucleotide phosphate  (cytosol)

18. 3-hydroxyacyl-ACP-dehydratase (FabZ)
   3-hydroxypimeloyl-ACP methyl ester → Enoylpimeloyl-ACP methyl ester + Water  (cytosol)

19. Enoyl-ACP-reductase (FabI)
   Enoylpimeloyl-ACP methyl ester + proton + Nicotinamide adenine dinucleotide phosphate - reduced → Nicotinamide adenine dinucleotide phosphate + Pimeloyl-ACP methyl ester  (cytosol)

20. Cleavage of ester from pimeloyl-ACP methyl ester (BioH), EC 3.1.1.85
   Water + Pimeloyl-ACP methyl ester → proton + methanol + Pimeloyl-ACP  (cytosol)
   Genes: 526967.3.4378_4.peg

Genes: 526967.3.1899.peg, 526967.3.4381.peg, WP_000436691.1, BCERE0005_RS02190, WP_001078356.1, BCERE0005_RS10450, WP_000486757.1, BCERE0005_RS20020, BCERE0005_RS20015, BCERE0005_RS07375, WP_000196772.1, 526967.3.4376.peg, 526967.3.4380.peg, 526967.3.4378_4.peg

Subsystem: Biotin metabolism